Cardiolipin Biosynthesis CL(18:0/18:0/18:3(9Z,12Z,15Z)/18:3(9Z,12Z,15Z)) (SMP0099081, PW100104)

Organism: Drosophila melanogaster
Category: Metabolic

Description:
Cardiolipin (CL) is an important component of the inner mitochondrial membrane where it constitutes about 20% of the total lipid composition. It is essential for the optimal function of numerous enzymes that are involved in mitochondrial energy metabolism (Wikipedia). Cardiolipin biosynthesis occurs mainly in the mitochondria, but there also exists an alternative synthesis route for CDP-diacylglycerol that takes place in the endoplasmic reticulum. This second route may supplement this pathway. All membrane-localized enzymes are coloured dark green in the image. First, dihydroxyacetone phosphate (or glycerone phosphate) from glycolysis is used by the cytosolic enzyme glycerol-3-phosphate dehydrogenase [NAD(+)] to synthesize sn-glycerol 3-phosphate. Second, the mitochondrial outer membrane enzyme glycerol-3-phosphate acyltransferase esterifies an acyl-group to the sn-1 position of sn-glycerol 3-phosphate to form 1-acyl-sn-glycerol 3-phosphate (lysophosphatidic acid or LPA). Third, the enzyme 1-acyl-sn-glycerol-3-phosphate acyltransferase converts LPA into phosphatidic acid (PA or 1,2-diacyl-sn-glycerol 3-phosphate) by esterifying an acyl-group to the sn-2 position of the glycerol backbone. PA is then transferred to the inner mitochondrial membrane to continue cardiolipin synthesis. Fourth, magnesium-dependent phosphatidate cytidylyltransferase catalyzes the conversion of PA into CDP-diacylglycerol. Fifth, CDP-diacylglycerol--glycerol-3-phosphate 3-phosphatidyltransferase synthesizes phosphatidylglycerophosphate (PGP). Sixth, phosphatidylglycerophosphatase and protein-tyrosine phosphatase dephosphorylates PGP to form phosphatidylglycerol (PG). Last, cardiolipin synthase catalyzes the synthesis of cardiolipin by transferring a phosphatidyl group from a second CDP-diacylglycerol to PG. It requires a divalent metal cation cofactor.

Reactions:
1. NADH + Dihydroxyacetone phosphate + Hydrogen Ion => NAD + Glycerol 3-phosphate; enzyme: Glycerol-3-phosphate dehydrogenase [NAD(+)], cytoplasmic (Gpdh)
2. Stearoyl-CoA + Glycerol 3-phosphate => Coenzyme A + LPA(18:0/0:0); enzyme: BcDNA.GH07066 (mino)
3. Stearoyl-CoA + LPA(18:0/0:0) => Coenzyme A + PA(18:0/18:0); enzyme: 1-acyl-sn-glycerol-3-phosphate acyltransferase (Agpat1)
4. Transport: PA(18:0/18:0) [Mitochondrial Outer Membrane] => PA(18:0/18:0) [Mitochondrial Inner Membrane]
5. Cytidine triphosphate + PA(18:0/18:0) => Pyrophosphate + CDP-DG(18:0/18:0); enzyme: Phosphatidate cytidylyltransferase (CdsA-RA); EC 2.7.7.41
6. CDP-DG(18:0/18:0) + Glycerol 3-phosphate => Cytidine monophosphate + PGP(18:0/18:0); enzyme: CDP-diacylglycerol--glycerol-3-phosphate 3-phosphatidyltransferase (PL D); EC 2.7.8.5
7. Water + PGP(18:0/18:0) => PG(18:0/18:0) + Phosphate; enzyme: Phosphatidylglycerophosphatase and protein-tyrosine phosphatase 1 (PTPMT1)
8. PG(18:0/18:0) + CDP-DG(18:3(9Z,12Z,15Z)/18:3(9Z,12Z,15Z)) => Cytidine monophosphate + CL(18:0/18:0/18:3(9Z,12Z,15Z)/18:3(9Z,12Z,15Z)); enzyme: Probable cardiolipin synthase (CMP-forming) (CLS)

Linked pathways:
Glycolysis via Dihydroxyacetone phosphate

Proteins:
Phosphatidate cytidylyltransferase (CdsA-RA, B6IDT4); BcDNA.GH07066 (mino, Q9Y137); 1-acyl-sn-glycerol-3-phosphate acyltransferase (Agpat1, Q9VYJ4); Glycerol-3-phosphate dehydrogenase [NAD(+)], cytoplasmic (Gpdh, Q9VML0); CDP-diacylglycerol--glycerol-3-phosphate 3-phosphatidyltransferase (PL D, Q9VE36); Phosphatidylglycerophosphatase and protein-tyrosine phosphatase 1 (PTPMT1, Q9VCI6); Probable cardiolipin synthase (CMP-forming) (CLS, Q9VBN4)

Metabolites:
CDP-DG(18:0/18:0); CDP-DG(18:3(9Z,12Z,15Z)/18:3(9Z,12Z,15Z)); CL(18:0/18:0/18:3(9Z,12Z,15Z)/18:3(9Z,12Z,15Z)); Coenzyme A; Cytidine monophosphate; Cytidine triphosphate; Dihydroxyacetone phosphate; Glycerol 3-phosphate; Hydrogen Ion; LPA(18:0/0:0); NAD; NADH; PA(18:0/18:0); PG(18:0/18:0); PGP(18:0/18:0); Phosphate; Pyrophosphate; Stearoyl-CoA; Water